cis-genanyl-CoA degradation in an organism or community that the file does not name
Subsystem of Mada106 (Talon-Jost/SynCom), a genome-scale metabolic model of an organism or community that the file does not name. It holds 5 reactions and 4 genes.

1. 3-hydroxy-3-(4-methylpent-3-en-1-yl)glutaryl-CoA acetate-lyase (7-methyl-3-oxooct-6-enoyl-CoA-forming), EC 4.1.3.4
   3-Hydroxy-3-(4-methylpent-3-en-1-yl)glutaryl-CoA ⇌ Acetate + 7-Methyl-3-oxo-6-octenoyl-CoA  (cytosol)
   Genes: gnl_DSMZ_unitig_0_quiver_consensus_363407_364297

2. Acetate:CoA ligase (AMP-forming), EC 6.2.1.1
   ATP + CoA + Acetate → PPi + H+ + AMP + Acetyl-CoA  (cytosol)
   Genes: gnl_DSMZ_unitig_0_quiver_consensus_2694344_2696239

3. ATP:acetate adenylyltransferase, EC 6.2.1.1
   ATP + Acetate → PPi + Acetyl adenylate  (cytosol)
   Genes: gnl_DSMZ_unitig_0_quiver_consensus_2694344_2696239

4. acetyl adenylate:CoA acetyltransferase, EC 6.2.1.1
   CoA + Acetyl adenylate → H+ + AMP + Acetyl-CoA  (cytosol)
   Genes: gnl_DSMZ_unitig_0_quiver_consensus_2694344_2696239

5. geranoyl-CoA:carbon-dioxide ligase (ADP-forming), EC 6.4.1.5
   ATP + H2CO3 + Geranoyl-CoA ⇌ Phosphate + H+ + ADP + Isohexenyl-glutaconyl-CoA  (cytosol)
   Genes: gnl_DSMZ_unitig_0_quiver_consensus_2312037_2313608 or gnl_DSMZ_unitig_0_quiver_consensus_2327750_2326266

Genes: gnl_DSMZ_unitig_0_quiver_consensus_2694344_2696239, gnl_DSMZ_unitig_0_quiver_consensus_363407_364297, gnl_DSMZ_unitig_0_quiver_consensus_2312037_2313608, gnl_DSMZ_unitig_0_quiver_consensus_2327750_2326266